Ubiquinone and other terpenoid-quinone biosynthesis in an organism or community that the file does not name
Subsystem of allOutput (diCenzo-GC/S_meliloti_pSymA_swapping), a genome-scale metabolic model of an organism or community that the file does not name. It holds 14 reactions and 9 genes.
The model file names no subsystems; reactions are grouped by the subsystem or pathway that their identifiers have in BiGG, VMH, KEGG or MetaCyc, so a group may be only a fragment of its pathway.

1. chorismate pyruvate-lyase (4-hydroxybenzoate-forming) (rxn00966_c0), EC 4.1.3.40
   Chorismate → Pyruvate + 4-Hydroxybenzoate  (cytosol)
   Genes: unknown gene

2. Hydroxybenzoate octaprenyltransferase (rxn03893_c0), EC 2.5.1.-, 2.5.1.39
   4-Hydroxybenzoate + Farnesylfarnesylgeraniol → PPi + 3-Octaprenyl-4-hydroxybenzoate  (cytosol)
   Genes: Annotation_Ak83.CDS.11388

3. Octaprenyl-hydroxybenzoate decarboxylase (rxn03393_c0), EC 4.1.1.-
   H+ + 3-Octaprenyl-4-hydroxybenzoate → CO2 + 2-Octaprenylphenol  (cytosol)
   Genes: (Annotation_Ak83.CDS.9513) or (Annotation_Ak83.CDS.9512)

4. rxn03394 (rxn03394_c0), EC 1.14.13.-
   NADPH + H+ + O2 + 2-Octaprenylphenol → NADP + H2O + 2-Octaprenyl-6-hydroxyphenol  (cytosol)
   Genes: Annotation_Ak83.CDS.14503

5. 2-octaprenyl-6-hydroxyphenol methylase (rxn03395_c0), EC 2.1.1.222
   S-Adenosyl-L-methionine + 2-Octaprenyl-6-hydroxyphenol → H+ + S-Adenosyl-homocysteine + 2-Octaprenyl-6-methoxyphenol  (cytosol)
   Genes: Annotation_Ak83.CDS.13478

6. Chorismate hydroxymutase (rxn01258_c0), EC 5.4.4.2, 5.4.99.6
   Chorismate → Isochorismate  (cytosol)
   Genes: unknown gene

7. O-succinylbenzoate-CoA synthase (rxn02832_c0), EC 4.2.1.113
   SHCHC → H2O + Succinylbenzoate  (cytosol)
   Genes: unknown gene

8. O-Succinylbenzoate:CoA ligase (AMP-forming) (rxn02831_c0), EC 6.2.1.26
   CoA + H+ + ATP + Succinylbenzoate → PPi + AMP + Succinylbenzoyl-CoA  (cytosol)
   Genes: unknown gene

9. L-Tyrosine:2-oxoglutarate aminotransferase (rxn00527_c0), EC 2.6.1.1, 2.6.1.5, 2.6.1.57
   2-Oxoglutarate + L-Tyrosine ⇌ L-Glutamate + p-hydroxyphenylpyruvate  (cytosol)
   Genes: Annotation_Ak83.CDS.14444

10. 4-Hydroxyphenylpyruvate:oxygen oxidoreductase (rxn01827_c0), EC 1.13.11.27
   O2 + p-hydroxyphenylpyruvate → CO2 + Homogentisate  (cytosol)
   Genes: Annotation_Ak83.CDS.13806 or Annotation_Ak83.CDS.9727

11. rxn03397_c0, EC 2.1.1.201
   S-Adenosyl-L-methionine + 2-Octaprenyl-6-methoxy-1,4-benzoquinone → H+ + S-Adenosyl-homocysteine + 2-Octaprenyl-3-methyl-6-methoxy-1,4-benzoquinone  (cytosol)
   Genes: Annotation_Ak83.CDS.14504

12. 2-Octaprenyl-3-methyl-6-methoxy-1,4-benzoquinone ,NADPH2:oxygen (rxn04139_c0), EC 1.14.13.-
   NADPH + O2 + 2-Octaprenyl-3-methyl-6-methoxy-1,4-benzoquinone → NADP + H2O + 2-Octaprenyl-3-methyl-5-hydroxy-6-methoxy-1,4-benzoquinone  (cytosol)
   Genes: unknown gene

13. 3-demethylubiquinone-9 3-o-methyltransferase (rxn11946_c0), EC 2.1.1.64
   S-Adenosyl-L-methionine + 2-Octaprenyl-3-methyl-5-hydroxy-6-methoxy-1,4-benzoquinone → Ubiquinone-8 + S-Adenosyl-homocysteine  (cytosol)
   Genes: Annotation_Ak83.CDS.13478

14. rxn04674 (rxn04674_c0), EC 2.1.1.163
   S-Adenosyl-L-methionine + Demethylphylloquinone → H+ + S-Adenosyl-homocysteine + Vitamin K1  (cytosol)
   Genes: Annotation_Ak83.CDS.14504

Genes: Annotation_Ak83.CDS.13806, Annotation_Ak83.CDS.9727, Annotation_Ak83.CDS.14444, Annotation_Ak83.CDS.9513, Annotation_Ak83.CDS.9512, Annotation_Ak83.CDS.14503, Annotation_Ak83.CDS.13478, Annotation_Ak83.CDS.14504, Annotation_Ak83.CDS.11388